Pentose phosphate pathway in Ligilactobacillus salivarius
Subsystem of Ligilactobacillus_salivarius_MAG_01__testmultiplegenomes.RAST.fbamodel (TheMEMOLab/SalmonMicrobialGenomeAtlas_SMGA), a genome-scale metabolic model of Ligilactobacillus salivarius. It holds 9 reactions and 10 genes.
The model file names no subsystems; reactions are grouped by the subsystem or pathway that their identifiers have in BiGG, VMH, KEGG or MetaCyc, so a group may be only a fragment of its pathway.

1. 6-Phospho-D-glucono-1,5-lactone lactonohydrolase, EC 3.1.1.31
   H2O + 6-phospho-D-glucono-1-5-lactone -> H+ + 6-Phospho-D-gluconate  (cytosol_0)
   Genes: Ligilactobacillus_salivarius_MAG_01__testmultiplegenomes.RAST.CDS.1303

2. 6-Phospho-D-gluconate:NADP+ 2-oxidoreductase (decarboxylating), EC 1.1.1.351, 1.1.1.44
   NADP + 6-Phospho-D-gluconate -> NADPH + CO2 + D-Ribulose5-phosphate  (cytosol_0)
   Genes: Ligilactobacillus_salivarius_MAG_01__testmultiplegenomes.RAST.CDS.292 or Ligilactobacillus_salivarius_MAG_01__testmultiplegenomes.RAST.CDS.292

3. D ribose 5 phosphate aldose ketose isomerase, EC 5.3.1.6
   ribose-5-phosphate <-> D-Ribulose5-phosphate  (cytosol_0)
   Genes: Ligilactobacillus_salivarius_MAG_01__testmultiplegenomes.RAST.CDS.404 or Ligilactobacillus_salivarius_MAG_01__testmultiplegenomes.RAST.CDS.1813

4. D-Ribulose-5-phosphate 3-epimerase, EC 5.1.3.1
   D-Ribulose5-phosphate <-> D-Xylulose5-phosphate  (cytosol_0)
   Genes: Ligilactobacillus_salivarius_MAG_01__testmultiplegenomes.RAST.CDS.405

5. D Xylulose 5 phosphate D glyceraldehyde 3 phosphate lyase adding phosphate acetyl phosphate forming, EC 4.1.2.22, 4.1.2.9
   Phosphate + D-Xylulose5-phosphate -> H2O + Glyceraldehyde3-phosphate + Acetylphosphate  (cytosol_0)
   Genes: Ligilactobacillus_salivarius_MAG_01__testmultiplegenomes.RAST.CDS.361

6. sedoheptulose 7 phosphate D glyceraldehyde 3 phosphate glyceronetransferase, EC 2.2.1.2
   Glyceraldehyde3-phosphate + Sedoheptulose7-phosphate <-> D-fructose-6-phosphate + D-Erythrose4-phosphate  (cytosol_0)
   Genes: Ligilactobacillus_salivarius_MAG_01__testmultiplegenomes.RAST.CDS.1075

7. ATP:D-ribose 5-phosphotransferase, EC 2.7.1.15
   ATP + D-Ribose -> ADP + H+ + ribose-5-phosphate  (cytosol_0)
   Genes: Ligilactobacillus_salivarius_MAG_01__testmultiplegenomes.RAST.CDS.1216

8. ATP D ribose 5 phosphate diphosphotransferase, EC 2.7.6.1
   ATP + ribose-5-phosphate <-> AMP + H+ + PRPP  (cytosol_0)
   Genes: Ligilactobacillus_salivarius_MAG_01__testmultiplegenomes.RAST.CDS.1240 or Ligilactobacillus_salivarius_MAG_01__testmultiplegenomes.RAST.CDS.1643

9. Deoxyribokinase, EC 2.7.1.15
   ADP + H+ + deoxyribose-5-phosphate <-> ATP + Thyminose  (cytosol_0)
   Genes: Ligilactobacillus_salivarius_MAG_01__testmultiplegenomes.RAST.CDS.1216